One subsystem of AGORA2 Aeromonas veronii AER397, a genome-scale metabolic model of Aeromonas veronii AER397, version 2.01: 11 reactions and 17 genes.

1. Adenosine phosphosulfate reductase (Menaquinol), EC 1.8.4.8
   Menaquinol 8 + Phosphoadenosine phosphosulfate => 2 H+ + Menaquinone 8 + adenosine 3,5-bismonophosphate(4-) + Sulfite  (cytosol)
   Genes: 1073384.3.2809_12.peg

2. sulfite reductase (NADPH2), EC 1.8.1.2
   5 H+ + 3 NADPH + Sulfite => 3 H2O + Hydrogen sulfide + 3 NADP+  (cytosol)
   Genes: 1073384.3.2807_15.peg or 1073384.3.2808_14.peg

3. Thiosulfate thiol sulfurtransferase
   2 Reduced glutathione + thiosulfate(2-) <=> Oxidized glutathione + Hydrogen sulfide + Sulfite  (cytosol)
   Genes: WP_005355677.1
   MetaNetX MNXR84885

4. Thiosulfate Sulfurtransferase, EC 2.8.1.1
   hydrogen cyanide + thiosulfate(2-) <=> H+ + Sulfite + thiocyanate  (cytosol)
   Genes: HMPREF1169_RS18935
   MetaNetX MNXR68599

5. thiol-containing-reductant:hydroperoxide oxidoreductase
   2 Aryl thiol + Hydroperoxide <=> H2O + alcohol + Oxidized thiol-containing reductant (R-S-S-R)  (cytosol)
   Genes: WP_005349226.1 or ahpC or WP_005349926.1

6. 2-mercaptoethanesulfonate,acetoacetate:NADP+ oxidoreductase
   Acetoacetate + Coenzyme M + NADP+ <=> CO2 + NADPH + 2-(2-Oxopropylthio)ethanesulfonate  (cytosol)
   Genes: WP_005351209.1

7. S-Methyl-3-phospho-1-thio-D-glycerate phosphohydrolase
   H2O + S-Methyl-3-phospho-1-thio-D-glycerate <=> H+ + S-Methyl-1-thio-D-glycerate + phosphate  (cytosol)
   Genes: HMPREF1169_RS13640

8. Sulfoacetaldehyde acetyltransferase, EC 2.3.3.15
   phosphate + Sulfoacetaldehyde => Acetyl phosphate + H+ + Sulfite  (cytosol)
   Genes: HMPREF1169_RS08510 or WP_005351876.1

9. Sulfate adenyltransferase, EC 2.7.7.4
   ATP + GTP + H2O + sulfate => 5-adenylyl sulfate(2-) + GDP + phosphate + Diphosphate  (cytosol)
   Genes: (WP_005354716.1 or HMPREF1169_RS15375) and HMPREF1169_RS15370
   MetaNetX MNXR69878

10. AMP,sulfite:thioredoxin-disulfide oxidoreductase(adenosine-5-phosphosulfate-forming), EC 1.8.4.10
   H2O + Phosphoadenosine phosphosulfate + Reduced thioredoxin => AMP + 2 H+ + phosphate + Sulfite + Oxidized thioredoxin  (cytosol)
   Genes: HMPREF1169_RS14130 and unknown gene
   MetaNetX MNXR81713

11. Thioredoxin reductase (EC 1.8.1.9)
   H+ + NADPH + Oxidized thioredoxin <=> NADP+ + Reduced thioredoxin  (cytosol)
   Genes: HMPREF1169_RS07035
   MetaNetX MNXR84310

Subsystem: Sulfur metabolism